One subsystem of miBC2022_Pumilibacter_muris_CLA_AA_M08-draft (thh32/MiMiC2), a genome-scale metabolic model of an organism or community that the file does not name: 7 reactions and 1 gene.

1. Isocitrate:NADP+ oxidoreductase (decarboxylating), EC 1.1.1.42
   NADP + Isocitrate => CO2 + 2-Oxoglutarate + NADPH  (cytosol)
   Genes: NODE_12_length_27404_cov_357.695649_17973_19115

2. Isocitrate:NADP+ oxidoreductase (decarboxylating), EC 1.1.1.42
   NADP + Isocitrate <=> H+ + NADPH + Oxalosuccinate  (cytosol)
   Genes: NODE_12_length_27404_cov_357.695649_17973_19115

3. oxalosuccinate carboxy-lyase (2-oxoglutarate-forming), EC 1.1.1.42
   H+ + Oxalosuccinate => CO2 + 2-Oxoglutarate  (cytosol)
   Genes: NODE_12_length_27404_cov_357.695649_17973_19115

4. Isocitrate:NADP+ oxidoreductase, EC 1.1.1.42
   NADP + D-threo-Isocitric acid <=> H+ + NADPH + Oxalosuccinate  (cytosol)
   Genes: NODE_12_length_27404_cov_357.695649_17973_19115

5. Isocitrate:NADP+ oxidoreductase, EC 1.1.1.42
   NADP + D-erythro-Isocitric acid <=> H+ + NADPH + Oxalosuccinate  (cytosol)
   Genes: NODE_12_length_27404_cov_357.695649_17973_19115

6. Isocitrate:NADP+ oxidoreductase (decarboxylating), EC 1.1.1.42
   NADP + D-threo-Isocitric acid => CO2 + 2-Oxoglutarate + NADPH  (cytosol)
   Genes: NODE_12_length_27404_cov_357.695649_17973_19115

7. Isocitrate:NADP+ oxidoreductase (decarboxylating), EC 1.1.1.42
   NADP + D-erythro-Isocitric acid => CO2 + 2-Oxoglutarate + NADPH  (cytosol)
   Genes: NODE_12_length_27404_cov_357.695649_17973_19115

Subsystem: NAD/NADP-NADH/NADPH cytosolic interconversion (yeast)